Arf-GAP with GTPase, ANK repeat and PH domain-containing protein 1 (gene AGAP1, UniProt Q9UPQ3, HMDBP10757, locus 2q37); also called AGAP-1, Centaurin-gamma-2, Cnt-g2, GGAP1, GTP-binding and GTPase-activating protein 1 (part 8 of 11)

Organism: Homo sapiens

Associated metabolites
PA(22:2(13Z,16Z)/20:3(8Z,11Z,14Z)-2OH(5,6)); PA(22:2(13Z,16Z)/20:3(8Z,11Z,14Z)-O(5,6)); PA(22:2(13Z,16Z)/20:4(5E,8Z,12Z,14Z)-OH(11R)); PA(22:2(13Z,16Z)/20:4(5Z,7E,11Z,14Z)-OH(9)); PA(22:2(13Z,16Z)/20:4(5Z,8Z,10E,14Z)-OH(12S)); PA(22:2(13Z,16Z)/20:4(5Z,8Z,11Z,13E)+=O(15)); PA(22:2(13Z,16Z)/20:4(5Z,8Z,11Z,13E)-OH(15S)); PA(22:2(13Z,16Z)/20:4(5Z,8Z,11Z,14Z)); PA(22:2(13Z,16Z)/20:4(5Z,8Z,11Z,14Z)-OH(16R)); PA(22:2(13Z,16Z)/20:4(5Z,8Z,11Z,14Z)-OH(17)); PA(22:2(13Z,16Z)/20:4(5Z,8Z,11Z,14Z)-OH(18R)); PA(22:2(13Z,16Z)/20:4(5Z,8Z,11Z,14Z)-OH(19S)); PA(22:2(13Z,16Z)/20:4(5Z,8Z,11Z,14Z)-OH(20)); PA(22:2(13Z,16Z)/20:4(6E,8Z,11Z,13E)-2OH(5S,15S)); PA(22:2(13Z,16Z)/20:4(6E,8Z,11Z,14Z)+=O(5)); PA(22:2(13Z,16Z)/20:4(6E,8Z,11Z,14Z)-OH(5S)); PA(22:2(13Z,16Z)/20:4(6Z,8E,10E,14Z)-2OH(5S,12R)); PA(22:2(13Z,16Z)/20:4(7E,9E,11Z,13E)-3OH(5S,6R,15S)); PA(22:2(13Z,16Z)/20:4(8Z,11Z,14Z,17Z)); PA(22:2(13Z,16Z)/20:4(8Z,11Z,14Z,17Z)-2OH(5S,6R)); PA(22:2(13Z,16Z)/20:5(5Z,8Z,10E,14Z,17Z)-OH(12)); PA(22:2(13Z,16Z)/20:5(5Z,8Z,11Z,14Z,16E)-OH(18)); PA(22:2(13Z,16Z)/20:5(5Z,8Z,11Z,14Z,16E)-OH(18R)); PA(22:2(13Z,16Z)/20:5(5Z,8Z,11Z,14Z,17Z)); PA(22:2(13Z,16Z)/20:5(6E,8Z,11Z,14Z,17Z)-OH(5)); PA(22:2(13Z,16Z)/20:5(7Z,9Z,11E,13E,17Z)-3OH(5,6,15)); PA(22:2(13Z,16Z)/22:0); PA(22:2(13Z,16Z)/22:1(13Z)); PA(22:2(13Z,16Z)/22:2(13Z,16Z)); PA(22:2(13Z,16Z)/22:4(7Z,10Z,13Z,16Z)); PA(22:2(13Z,16Z)/22:5(4Z,7Z,10Z,13Z,16Z)); PA(22:2(13Z,16Z)/22:5(4Z,7Z,10Z,13Z,19Z)-O(16,17)); PA(22:2(13Z,16Z)/22:5(7Z,10Z,13Z,16Z,19Z)); PA(22:2(13Z,16Z)/22:6(4Z,7Z,10Z,12E,16Z,19Z)-OH(14)); PA(22:2(13Z,16Z)/22:6(4Z,7Z,10Z,13E,15E,19Z)-OH(17)); PA(22:2(13Z,16Z)/22:6(4Z,7Z,10Z,13Z,16Z,19Z)); PA(22:2(13Z,16Z)/22:6(4Z,7Z,11E,13Z,15E,19Z)-2OH(10S,17)); PA(22:2(13Z,16Z)/22:6(4Z,8Z,10Z,13Z,16Z,19Z)-OH(7)); PA(22:2(13Z,16Z)/22:6(5Z,7Z,10Z,13Z,16Z,19Z)-OH(4)); PA(22:2(13Z,16Z)/22:6(5Z,8E,10Z,13Z,15E,19Z)-2OH(7S, 17S)); PA(22:2(13Z,16Z)/24:0); PA(22:2(13Z,16Z)/24:1(15Z)); PA(22:2(13Z,16Z)/5-iso PGF2VI); PA(22:2(13Z,16Z)/6 keto-PGF1alpha); PA(22:2(13Z,16Z)/LTE4); PA(22:2(13Z,16Z)/PGD1); PA(22:2(13Z,16Z)/PGD2); PA(22:2(13Z,16Z)/PGE1); PA(22:2(13Z,16Z)/PGE2); PA(22:2(13Z,16Z)/PGF1alpha); PA(22:2(13Z,16Z)/PGF2alpha); PA(22:2(13Z,16Z)/PGJ2); PA(22:2(13Z,16Z)/TXB2); PA(22:4(7Z,10Z,13Z,16Z)/14:0); PA(22:4(7Z,10Z,13Z,16Z)/14:1(9Z)); PA(22:4(7Z,10Z,13Z,16Z)/15:0); PA(22:4(7Z,10Z,13Z,16Z)/16:0); PA(22:4(7Z,10Z,13Z,16Z)/16:1(9Z)); PA(22:4(7Z,10Z,13Z,16Z)/18:0); PA(22:4(7Z,10Z,13Z,16Z)/18:1(11Z)); PA(22:4(7Z,10Z,13Z,16Z)/18:1(12Z)-2OH(9,10)); PA(22:4(7Z,10Z,13Z,16Z)/18:1(12Z)-O(9S,10R)); PA(22:4(7Z,10Z,13Z,16Z)/18:1(9Z)); PA(22:4(7Z,10Z,13Z,16Z)/18:1(9Z)-O(12,13)); PA(22:4(7Z,10Z,13Z,16Z)/18:2(10E,12Z)+=O(9)); PA(22:4(7Z,10Z,13Z,16Z)/18:2(9Z,11E)+=O(13)); PA(22:4(7Z,10Z,13Z,16Z)/18:2(9Z,12Z)); PA(22:4(7Z,10Z,13Z,16Z)/18:3(10,12,15)-OH(9)); PA(22:4(7Z,10Z,13Z,16Z)/18:3(6Z,9Z,12Z)); PA(22:4(7Z,10Z,13Z,16Z)/18:3(9,11,15)-OH(13)); PA(22:4(7Z,10Z,13Z,16Z)/18:3(9Z,12Z,15Z)); PA(22:4(7Z,10Z,13Z,16Z)/18:4(6Z,9Z,12Z,15Z)); PA(22:4(7Z,10Z,13Z,16Z)/20:0); PA(22:4(7Z,10Z,13Z,16Z)/20:1(11Z)); PA(22:4(7Z,10Z,13Z,16Z)/20:2(11Z,14Z)); PA(22:4(7Z,10Z,13Z,16Z)/20:3(5Z,11Z,14Z)-O(8,9)); PA(22:4(7Z,10Z,13Z,16Z)/20:3(5Z,8Z,11Z)); PA(22:4(7Z,10Z,13Z,16Z)/20:3(5Z,8Z,11Z)-O(14R,15S)); PA(22:4(7Z,10Z,13Z,16Z)/20:3(5Z,8Z,14Z)-O(11S,12R)); PA(22:4(7Z,10Z,13Z,16Z)/20:3(6,8,11)-OH(5)); PA(22:4(7Z,10Z,13Z,16Z)/20:3(8Z,11Z,14Z)); PA(22:4(7Z,10Z,13Z,16Z)/20:3(8Z,11Z,14Z)-2OH(5,6)); PA(22:4(7Z,10Z,13Z,16Z)/20:3(8Z,11Z,14Z)-O(5,6)); PA(22:4(7Z,10Z,13Z,16Z)/20:4(5E,8Z,12Z,14Z)-OH(11R)); PA(22:4(7Z,10Z,13Z,16Z)/20:4(5Z,7E,11Z,14Z)-OH(9)); PA(22:4(7Z,10Z,13Z,16Z)/20:4(5Z,8Z,10E,14Z)-OH(12S)); PA(22:4(7Z,10Z,13Z,16Z)/20:4(5Z,8Z,11Z,13E)+=O(15)); PA(22:4(7Z,10Z,13Z,16Z)/20:4(5Z,8Z,11Z,13E)-OH(15S)); PA(22:4(7Z,10Z,13Z,16Z)/20:4(5Z,8Z,11Z,14Z)); PA(22:4(7Z,10Z,13Z,16Z)/20:4(5Z,8Z,11Z,14Z)-OH(16R)); PA(22:4(7Z,10Z,13Z,16Z)/20:4(5Z,8Z,11Z,14Z)-OH(17)); PA(22:4(7Z,10Z,13Z,16Z)/20:4(5Z,8Z,11Z,14Z)-OH(18R)); PA(22:4(7Z,10Z,13Z,16Z)/20:4(5Z,8Z,11Z,14Z)-OH(19S)); PA(22:4(7Z,10Z,13Z,16Z)/20:4(5Z,8Z,11Z,14Z)-OH(20)); PA(22:4(7Z,10Z,13Z,16Z)/20:4(6E,8Z,11Z,13E)-2OH(5S,15S)); PA(22:4(7Z,10Z,13Z,16Z)/20:4(6E,8Z,11Z,14Z)+=O(5)); PA(22:4(7Z,10Z,13Z,16Z)/20:4(6E,8Z,11Z,14Z)-OH(5S)); PA(22:4(7Z,10Z,13Z,16Z)/20:4(6Z,8E,10E,14Z)-2OH(5S,12R)); PA(22:4(7Z,10Z,13Z,16Z)/20:4(7E,9E,11Z,13E)-3OH(5S,6R,15S)); PA(22:4(7Z,10Z,13Z,16Z)/20:4(8Z,11Z,14Z,17Z)); PA(22:4(7Z,10Z,13Z,16Z)/20:4(8Z,11Z,14Z,17Z)-2OH(5S,6R)); PA(22:4(7Z,10Z,13Z,16Z)/20:5(5Z,8Z,10E,14Z,17Z)-OH(12)); PA(22:4(7Z,10Z,13Z,16Z)/20:5(5Z,8Z,11Z,14Z,16E)-OH(18)); PA(22:4(7Z,10Z,13Z,16Z)/20:5(5Z,8Z,11Z,14Z,16E)-OH(18R)); PA(22:4(7Z,10Z,13Z,16Z)/20:5(5Z,8Z,11Z,14Z,17Z)); PA(22:4(7Z,10Z,13Z,16Z)/20:5(6E,8Z,11Z,14Z,17Z)-OH(5)); PA(22:4(7Z,10Z,13Z,16Z)/20:5(7Z,9Z,11E,13E,17Z)-3OH(5,6,15)); PA(22:4(7Z,10Z,13Z,16Z)/22:0); PA(22:4(7Z,10Z,13Z,16Z)/22:1(13Z)); PA(22:4(7Z,10Z,13Z,16Z)/22:2(13Z,16Z)); PA(22:4(7Z,10Z,13Z,16Z)/22:4(7Z,10Z,13Z,16Z)); PA(22:4(7Z,10Z,13Z,16Z)/22:5(4Z,7Z,10Z,13Z,16Z)); PA(22:4(7Z,10Z,13Z,16Z)/22:5(4Z,7Z,10Z,13Z,19Z)-O(16,17)); PA(22:4(7Z,10Z,13Z,16Z)/22:5(7Z,10Z,13Z,16Z,19Z)); PA(22:4(7Z,10Z,13Z,16Z)/22:6(4Z,7Z,10Z,12E,16Z,19Z)-OH(14)); PA(22:4(7Z,10Z,13Z,16Z)/22:6(4Z,7Z,10Z,13E,15E,19Z)-OH(17)); PA(22:4(7Z,10Z,13Z,16Z)/22:6(4Z,7Z,10Z,13Z,16Z,19Z)); PA(22:4(7Z,10Z,13Z,16Z)/22:6(4Z,7Z,11E,13Z,15E,19Z)-2OH(10S,17)); PA(22:4(7Z,10Z,13Z,16Z)/22:6(4Z,8Z,10Z,13Z,16Z,19Z)-OH(7)); PA(22:4(7Z,10Z,13Z,16Z)/22:6(5Z,7Z,10Z,13Z,16Z,19Z)-OH(4)); PA(22:4(7Z,10Z,13Z,16Z)/22:6(5Z,8E,10Z,13Z,15E,19Z)-2OH(7S, 17S)); PA(22:4(7Z,10Z,13Z,16Z)/24:0); PA(22:4(7Z,10Z,13Z,16Z)/24:1(15Z)); PA(22:4(7Z,10Z,13Z,16Z)/5-iso PGF2VI); PA(22:4(7Z,10Z,13Z,16Z)/6 keto-PGF1alpha); PA(22:4(7Z,10Z,13Z,16Z)/LTE4); PA(22:4(7Z,10Z,13Z,16Z)/PGD1); PA(22:4(7Z,10Z,13Z,16Z)/PGD2); PA(22:4(7Z,10Z,13Z,16Z)/PGE1); PA(22:4(7Z,10Z,13Z,16Z)/PGE2); PA(22:4(7Z,10Z,13Z,16Z)/PGF1alpha); PA(22:4(7Z,10Z,13Z,16Z)/PGF2alpha); PA(22:4(7Z,10Z,13Z,16Z)/PGJ2); PA(22:4(7Z,10Z,13Z,16Z)/TXB2); PA(22:5(4Z,7Z,10Z,13Z,16Z)/14:0); PA(22:5(4Z,7Z,10Z,13Z,16Z)/14:1(9Z)); PA(22:5(4Z,7Z,10Z,13Z,16Z)/15:0); PA(22:5(4Z,7Z,10Z,13Z,16Z)/16:0); PA(22:5(4Z,7Z,10Z,13Z,16Z)/16:1(9Z)); PA(22:5(4Z,7Z,10Z,13Z,16Z)/18:0); PA(22:5(4Z,7Z,10Z,13Z,16Z)/18:1(11Z)); PA(22:5(4Z,7Z,10Z,13Z,16Z)/18:1(12Z)-2OH(9,10)); PA(22:5(4Z,7Z,10Z,13Z,16Z)/18:1(12Z)-O(9S,10R)); PA(22:5(4Z,7Z,10Z,13Z,16Z)/18:1(9Z)); PA(22:5(4Z,7Z,10Z,13Z,16Z)/18:1(9Z)-O(12,13)); PA(22:5(4Z,7Z,10Z,13Z,16Z)/18:2(10E,12Z)+=O(9)); PA(22:5(4Z,7Z,10Z,13Z,16Z)/18:2(9Z,11E)+=O(13)); PA(22:5(4Z,7Z,10Z,13Z,16Z)/18:2(9Z,12Z)); PA(22:5(4Z,7Z,10Z,13Z,16Z)/18:3(10,12,15)-OH(9)); PA(22:5(4Z,7Z,10Z,13Z,16Z)/18:3(6Z,9Z,12Z)); PA(22:5(4Z,7Z,10Z,13Z,16Z)/18:3(9,11,15)-OH(13)); PA(22:5(4Z,7Z,10Z,13Z,16Z)/18:3(9Z,12Z,15Z)); PA(22:5(4Z,7Z,10Z,13Z,16Z)/18:4(6Z,9Z,12Z,15Z)); PA(22:5(4Z,7Z,10Z,13Z,16Z)/20:0); PA(22:5(4Z,7Z,10Z,13Z,16Z)/20:1(11Z)); PA(22:5(4Z,7Z,10Z,13Z,16Z)/20:2(11Z,14Z)); PA(22:5(4Z,7Z,10Z,13Z,16Z)/20:3(5Z,11Z,14Z)-O(8,9)); PA(22:5(4Z,7Z,10Z,13Z,16Z)/20:3(5Z,8Z,11Z)); PA(22:5(4Z,7Z,10Z,13Z,16Z)/20:3(5Z,8Z,11Z)-O(14R,15S)); PA(22:5(4Z,7Z,10Z,13Z,16Z)/20:3(5Z,8Z,14Z)-O(11S,12R)); PA(22:5(4Z,7Z,10Z,13Z,16Z)/20:3(6,8,11)-OH(5)); PA(22:5(4Z,7Z,10Z,13Z,16Z)/20:3(8Z,11Z,14Z)); PA(22:5(4Z,7Z,10Z,13Z,16Z)/20:3(8Z,11Z,14Z)-2OH(5,6)); PA(22:5(4Z,7Z,10Z,13Z,16Z)/20:3(8Z,11Z,14Z)-O(5,6)); PA(22:5(4Z,7Z,10Z,13Z,16Z)/20:4(5E,8Z,12Z,14Z)-OH(11R)); PA(22:5(4Z,7Z,10Z,13Z,16Z)/20:4(5Z,7E,11Z,14Z)-OH(9)); PA(22:5(4Z,7Z,10Z,13Z,16Z)/20:4(5Z,8Z,10E,14Z)-OH(12S)); PA(22:5(4Z,7Z,10Z,13Z,16Z)/20:4(5Z,8Z,11Z,13E)+=O(15)); PA(22:5(4Z,7Z,10Z,13Z,16Z)/20:4(5Z,8Z,11Z,13E)-OH(15S)); PA(22:5(4Z,7Z,10Z,13Z,16Z)/20:4(5Z,8Z,11Z,14Z)); PA(22:5(4Z,7Z,10Z,13Z,16Z)/20:4(5Z,8Z,11Z,14Z)-OH(16R)); PA(22:5(4Z,7Z,10Z,13Z,16Z)/20:4(5Z,8Z,11Z,14Z)-OH(18R)); PA(22:5(4Z,7Z,10Z,13Z,16Z)/20:4(5Z,8Z,11Z,14Z)-OH(19S)); PA(22:5(4Z,7Z,10Z,13Z,16Z)/20:4(5Z,8Z,11Z,14Z)-OH(20)); PA(22:5(4Z,7Z,10Z,13Z,16Z)/20:4(6E,8Z,11Z,13E)-2OH(5S,15S)); PA(22:5(4Z,7Z,10Z,13Z,16Z)/20:4(6E,8Z,11Z,14Z)+=O(5)); PA(22:5(4Z,7Z,10Z,13Z,16Z)/20:4(6E,8Z,11Z,14Z)-OH(5S)); PA(22:5(4Z,7Z,10Z,13Z,16Z)/20:4(6Z,8E,10E,14Z)-2OH(5S,12R)); PA(22:5(4Z,7Z,10Z,13Z,16Z)/20:4(7E,9E,11Z,13E)-3OH(5S,6R,15S)); PA(22:5(4Z,7Z,10Z,13Z,16Z)/20:4(8Z,11Z,14Z,17Z)); PA(22:5(4Z,7Z,10Z,13Z,16Z)/20:4(8Z,11Z,14Z,17Z)-2OH(5S,6R)); PA(22:5(4Z,7Z,10Z,13Z,16Z)/20:5(5Z,8Z,10E,14Z,17Z)-OH(12)); PA(22:5(4Z,7Z,10Z,13Z,16Z)/20:5(5Z,8Z,11Z,14Z,16E)-OH(18)); PA(22:5(4Z,7Z,10Z,13Z,16Z)/20:5(5Z,8Z,11Z,14Z,16E)-OH(18R)); PA(22:5(4Z,7Z,10Z,13Z,16Z)/20:5(5Z,8Z,11Z,14Z,17Z)); PA(22:5(4Z,7Z,10Z,13Z,16Z)/20:5(6E,8Z,11Z,14Z,17Z)-OH(5)); PA(22:5(4Z,7Z,10Z,13Z,16Z)/20:5(7Z,9Z,11E,13E,17Z)-3OH(5,6,15)); PA(22:5(4Z,7Z,10Z,13Z,16Z)/22:0); PA(22:5(4Z,7Z,10Z,13Z,16Z)/22:1(13Z)); PA(22:5(4Z,7Z,10Z,13Z,16Z)/22:2(13Z,16Z)); PA(22:5(4Z,7Z,10Z,13Z,16Z)/22:4(7Z,10Z,13Z,16Z)); PA(22:5(4Z,7Z,10Z,13Z,16Z)/22:5(4Z,7Z,10Z,13Z,16Z)); PA(22:5(4Z,7Z,10Z,13Z,16Z)/22:5(4Z,7Z,10Z,13Z,19Z)-O(16,17)); PA(22:5(4Z,7Z,10Z,13Z,16Z)/22:5(7Z,10Z,13Z,16Z,19Z)); PA(22:5(4Z,7Z,10Z,13Z,16Z)/22:6(4Z,7Z,10Z,12E,16Z,19Z)-OH(14)); PA(22:5(4Z,7Z,10Z,13Z,16Z)/22:6(4Z,7Z,10Z,13E,15E,19Z)-OH(17)); PA(22:5(4Z,7Z,10Z,13Z,16Z)/22:6(4Z,7Z,10Z,13Z,16Z,19Z)); PA(22:5(4Z,7Z,10Z,13Z,16Z)/22:6(4Z,7Z,11E,13Z,15E,19Z)-2OH(10S,17)); PA(22:5(4Z,7Z,10Z,13Z,16Z)/22:6(4Z,8Z,10Z,13Z,16Z,19Z)-OH(7)); PA(22:5(4Z,7Z,10Z,13Z,16Z)/22:6(5Z,7Z,10Z,13Z,16Z,19Z)-OH(4)); PA(22:5(4Z,7Z,10Z,13Z,16Z)/22:6(5Z,8E,10Z,13Z,15E,19Z)-2OH(7S, 17S)); PA(22:5(4Z,7Z,10Z,13Z,16Z)/24:0); PA(22:5(4Z,7Z,10Z,13Z,16Z)/24:1(15Z)); PA(22:5(4Z,7Z,10Z,13Z,16Z)/5-iso PGF2VI); PA(22:5(4Z,7Z,10Z,13Z,16Z)/6 keto-PGF1alpha); PA(22:5(4Z,7Z,10Z,13Z,16Z)/LTE4); PA(22:5(4Z,7Z,10Z,13Z,16Z)/PGD1); PA(22:5(4Z,7Z,10Z,13Z,16Z)/PGD2); PA(22:5(4Z,7Z,10Z,13Z,16Z)/PGE1); PA(22:5(4Z,7Z,10Z,13Z,16Z)/PGE2); PA(22:5(4Z,7Z,10Z,13Z,16Z)/PGF1alpha); PA(22:5(4Z,7Z,10Z,13Z,16Z)/PGF2alpha); PA(22:5(4Z,7Z,10Z,13Z,16Z)/PGJ2); PA(22:5(4Z,7Z,10Z,13Z,16Z)/TXB2); PA(22:5(4Z,7Z,10Z,13Z,19Z)-O(16,17)/10:0); PA(22:5(4Z,7Z,10Z,13Z,19Z)-O(16,17)/12:0); PA(22:5(4Z,7Z,10Z,13Z,19Z)-O(16,17)/13:0); PA(22:5(4Z,7Z,10Z,13Z,19Z)-O(16,17)/14:0); PA(22:5(4Z,7Z,10Z,13Z,19Z)-O(16,17)/14:1(9Z)); PA(22:5(4Z,7Z,10Z,13Z,19Z)-O(16,17)/15:0); PA(22:5(4Z,7Z,10Z,13Z,19Z)-O(16,17)/16:0); PA(22:5(4Z,7Z,10Z,13Z,19Z)-O(16,17)/16:1(9Z)); PA(22:5(4Z,7Z,10Z,13Z,19Z)-O(16,17)/17:0); PA(22:5(4Z,7Z,10Z,13Z,19Z)-O(16,17)/18:0); PA(22:5(4Z,7Z,10Z,13Z,19Z)-O(16,17)/18:1(11Z)); PA(22:5(4Z,7Z,10Z,13Z,19Z)-O(16,17)/18:1(9Z)); PA(22:5(4Z,7Z,10Z,13Z,19Z)-O(16,17)/18:2(9Z,11Z)); PA(22:5(4Z,7Z,10Z,13Z,19Z)-O(16,17)/18:2(9Z,12Z)); PA(22:5(4Z,7Z,10Z,13Z,19Z)-O(16,17)/18:3(6Z,9Z,12Z)); PA(22:5(4Z,7Z,10Z,13Z,19Z)-O(16,17)/18:3(9Z,12Z,15Z)); PA(22:5(4Z,7Z,10Z,13Z,19Z)-O(16,17)/18:4(6Z,9Z,12Z,15Z)); PA(22:5(4Z,7Z,10Z,13Z,19Z)-O(16,17)/19:0); PA(22:5(4Z,7Z,10Z,13Z,19Z)-O(16,17)/19:2(10Z,13Z)); PA(22:5(4Z,7Z,10Z,13Z,19Z)-O(16,17)/20:0); PA(22:5(4Z,7Z,10Z,13Z,19Z)-O(16,17)/20:1(11Z)); PA(22:5(4Z,7Z,10Z,13Z,19Z)-O(16,17)/20:2(11Z,14Z)); PA(22:5(4Z,7Z,10Z,13Z,19Z)-O(16,17)/20:3(5Z,8Z,11Z)); PA(22:5(4Z,7Z,10Z,13Z,19Z)-O(16,17)/20:3(8Z,11Z,14Z)); PA(22:5(4Z,7Z,10Z,13Z,19Z)-O(16,17)/20:4(5Z,8Z,11Z,14Z)); PA(22:5(4Z,7Z,10Z,13Z,19Z)-O(16,17)/20:4(8Z,11Z,14Z,17Z)); PA(22:5(4Z,7Z,10Z,13Z,19Z)-O(16,17)/20:5(5Z,8Z,11Z,14Z,17Z)); PA(22:5(4Z,7Z,10Z,13Z,19Z)-O(16,17)/21:0); PA(22:5(4Z,7Z,10Z,13Z,19Z)-O(16,17)/22:0); PA(22:5(4Z,7Z,10Z,13Z,19Z)-O(16,17)/22:1(13Z)); PA(22:5(4Z,7Z,10Z,13Z,19Z)-O(16,17)/22:2(13Z,16Z)); PA(22:5(4Z,7Z,10Z,13Z,19Z)-O(16,17)/22:4(7Z,10Z,13Z,16Z)); PA(22:5(4Z,7Z,10Z,13Z,19Z)-O(16,17)/22:5(4Z,7Z,10Z,13Z,16Z)); PA(22:5(4Z,7Z,10Z,13Z,19Z)-O(16,17)/22:5(7Z,10Z,13Z,16Z,19Z)); PA(22:5(4Z,7Z,10Z,13Z,19Z)-O(16,17)/22:6(4Z,7Z,10Z,13Z,16Z,19Z)); PA(22:5(4Z,7Z,10Z,13Z,19Z)-O(16,17)/24:0); PA(22:5(4Z,7Z,10Z,13Z,19Z)-O(16,17)/24:1(15Z)); PA(22:5(4Z,7Z,10Z,13Z,19Z)-O(16,17)/2:0); PA(22:5(4Z,7Z,10Z,13Z,19Z)-O(16,17)/8:0); PA(22:5(4Z,7Z,10Z,13Z,19Z)-O(16,17)/a-13:0); PA(22:5(4Z,7Z,10Z,13Z,19Z)-O(16,17)/a-15:0); PA(22:5(4Z,7Z,10Z,13Z,19Z)-O(16,17)/a-17:0); PA(22:5(4Z,7Z,10Z,13Z,19Z)-O(16,17)/a-21:0); PA(22:5(4Z,7Z,10Z,13Z,19Z)-O(16,17)/a-25:0); PA(22:5(4Z,7Z,10Z,13Z,19Z)-O(16,17)/i-12:0); PA(22:5(4Z,7Z,10Z,13Z,19Z)-O(16,17)/i-13:0); PA(22:5(4Z,7Z,10Z,13Z,19Z)-O(16,17)/i-14:0); PA(22:5(4Z,7Z,10Z,13Z,19Z)-O(16,17)/i-15:0); PA(22:5(4Z,7Z,10Z,13Z,19Z)-O(16,17)/i-16:0); PA(22:5(4Z,7Z,10Z,13Z,19Z)-O(16,17)/i-17:0); PA(22:5(4Z,7Z,10Z,13Z,19Z)-O(16,17)/i-18:0); PA(22:5(4Z,7Z,10Z,13Z,19Z)-O(16,17)/i-19:0); PA(22:5(4Z,7Z,10Z,13Z,19Z)-O(16,17)/i-20:0); PA(22:5(4Z,7Z,10Z,13Z,19Z)-O(16,17)/i-21:0); PA(22:5(4Z,7Z,10Z,13Z,19Z)-O(16,17)/i-22:0); PA(22:5(4Z,7Z,10Z,13Z,19Z)-O(16,17)/i-24:0); PA(22:5(4Z,7Z,10Z,13Z,19Z)-O(16,17)/P-16:0); PA(22:5(7Z,10Z,13Z,16Z,19Z)/14:0); PA(22:5(7Z,10Z,13Z,16Z,19Z)/14:1(9Z)); PA(22:5(7Z,10Z,13Z,16Z,19Z)/15:0); PA(22:5(7Z,10Z,13Z,16Z,19Z)/16:0); PA(22:5(7Z,10Z,13Z,16Z,19Z)/16:1(9Z)); PA(22:5(7Z,10Z,13Z,16Z,19Z)/18:0); PA(22:5(7Z,10Z,13Z,16Z,19Z)/18:1(11Z)); PA(22:5(7Z,10Z,13Z,16Z,19Z)/18:1(12Z)-2OH(9,10)); PA(22:5(7Z,10Z,13Z,16Z,19Z)/18:1(12Z)-O(9S,10R)); PA(22:5(7Z,10Z,13Z,16Z,19Z)/18:1(9Z)); PA(22:5(7Z,10Z,13Z,16Z,19Z)/18:1(9Z)-O(12,13)); PA(22:5(7Z,10Z,13Z,16Z,19Z)/18:2(10E,12Z)+=O(9)); PA(22:5(7Z,10Z,13Z,16Z,19Z)/18:2(9Z,11E)+=O(13)); PA(22:5(7Z,10Z,13Z,16Z,19Z)/18:2(9Z,12Z)); PA(22:5(7Z,10Z,13Z,16Z,19Z)/18:3(10,12,15)-OH(9)); PA(22:5(7Z,10Z,13Z,16Z,19Z)/18:3(6Z,9Z,12Z)); PA(22:5(7Z,10Z,13Z,16Z,19Z)/18:3(9,11,15)-OH(13)); PA(22:5(7Z,10Z,13Z,16Z,19Z)/18:3(9Z,12Z,15Z)); PA(22:5(7Z,10Z,13Z,16Z,19Z)/18:4(6Z,9Z,12Z,15Z)); PA(22:5(7Z,10Z,13Z,16Z,19Z)/20:0); PA(22:5(7Z,10Z,13Z,16Z,19Z)/20:1(11Z)); PA(22:5(7Z,10Z,13Z,16Z,19Z)/20:2(11Z,14Z)); PA(22:5(7Z,10Z,13Z,16Z,19Z)/20:3(5Z,11Z,14Z)-O(8,9)); PA(22:5(7Z,10Z,13Z,16Z,19Z)/20:3(5Z,8Z,11Z)); PA(22:5(7Z,10Z,13Z,16Z,19Z)/20:3(5Z,8Z,11Z)-O(14R,15S)); PA(22:5(7Z,10Z,13Z,16Z,19Z)/20:3(5Z,8Z,14Z)-O(11S,12R)); PA(22:5(7Z,10Z,13Z,16Z,19Z)/20:3(6,8,11)-OH(5)); PA(22:5(7Z,10Z,13Z,16Z,19Z)/20:3(8Z,11Z,14Z)); PA(22:5(7Z,10Z,13Z,16Z,19Z)/20:3(8Z,11Z,14Z)-2OH(5,6)); PA(22:5(7Z,10Z,13Z,16Z,19Z)/20:3(8Z,11Z,14Z)-O(5,6)); PA(22:5(7Z,10Z,13Z,16Z,19Z)/20:4(5E,8Z,12Z,14Z)-OH(11R)); PA(22:5(7Z,10Z,13Z,16Z,19Z)/20:4(5Z,7E,11Z,14Z)-OH(9)); PA(22:5(7Z,10Z,13Z,16Z,19Z)/20:4(5Z,8Z,10E,14Z)-OH(12S)); PA(22:5(7Z,10Z,13Z,16Z,19Z)/20:4(5Z,8Z,11Z,13E)+=O(15)); PA(22:5(7Z,10Z,13Z,16Z,19Z)/20:4(5Z,8Z,11Z,13E)-OH(15S)); PA(22:5(7Z,10Z,13Z,16Z,19Z)/20:4(5Z,8Z,11Z,14Z)); PA(22:5(7Z,10Z,13Z,16Z,19Z)/20:4(5Z,8Z,11Z,14Z)-OH(16R)); PA(22:5(7Z,10Z,13Z,16Z,19Z)/20:4(5Z,8Z,11Z,14Z)-OH(17)); PA(22:5(7Z,10Z,13Z,16Z,19Z)/20:4(5Z,8Z,11Z,14Z)-OH(18R)); PA(22:5(7Z,10Z,13Z,16Z,19Z)/20:4(5Z,8Z,11Z,14Z)-OH(19S)); PA(22:5(7Z,10Z,13Z,16Z,19Z)/20:4(5Z,8Z,11Z,14Z)-OH(20)); PA(22:5(7Z,10Z,13Z,16Z,19Z)/20:4(6E,8Z,11Z,13E)-2OH(5S,15S)); PA(22:5(7Z,10Z,13Z,16Z,19Z)/20:4(6E,8Z,11Z,14Z)+=O(5)); PA(22:5(7Z,10Z,13Z,16Z,19Z)/20:4(6E,8Z,11Z,14Z)-OH(5S)); PA(22:5(7Z,10Z,13Z,16Z,19Z)/20:4(6Z,8E,10E,14Z)-2OH(5S,12R)); PA(22:5(7Z,10Z,13Z,16Z,19Z)/20:4(7E,9E,11Z,13E)-3OH(5S,6R,15S)); PA(22:5(7Z,10Z,13Z,16Z,19Z)/20:4(8Z,11Z,14Z,17Z)); PA(22:5(7Z,10Z,13Z,16Z,19Z)/20:4(8Z,11Z,14Z,17Z)-2OH(5S,6R)); PA(22:5(7Z,10Z,13Z,16Z,19Z)/20:5(5Z,8Z,10E,14Z,17Z)-OH(12)); PA(22:5(7Z,10Z,13Z,16Z,19Z)/20:5(5Z,8Z,11Z,14Z,16E)-OH(18)); PA(22:5(7Z,10Z,13Z,16Z,19Z)/20:5(5Z,8Z,11Z,14Z,16E)-OH(18R)); PA(22:5(7Z,10Z,13Z,16Z,19Z)/20:5(5Z,8Z,11Z,14Z,17Z)); PA(22:5(7Z,10Z,13Z,16Z,19Z)/20:5(6E,8Z,11Z,14Z,17Z)-OH(5)); PA(22:5(7Z,10Z,13Z,16Z,19Z)/20:5(7Z,9Z,11E,13E,17Z)-3OH(5,6,15)); PA(22:5(7Z,10Z,13Z,16Z,19Z)/22:0); PA(22:5(7Z,10Z,13Z,16Z,19Z)/22:1(13Z)); PA(22:5(7Z,10Z,13Z,16Z,19Z)/22:2(13Z,16Z)); PA(22:5(7Z,10Z,13Z,16Z,19Z)/22:4(7Z,10Z,13Z,16Z)); PA(22:5(7Z,10Z,13Z,16Z,19Z)/22:5(4Z,7Z,10Z,13Z,16Z)); PA(22:5(7Z,10Z,13Z,16Z,19Z)/22:5(4Z,7Z,10Z,13Z,19Z)-O(16,17)); PA(22:5(7Z,10Z,13Z,16Z,19Z)/22:5(7Z,10Z,13Z,16Z,19Z)); PA(22:5(7Z,10Z,13Z,16Z,19Z)/22:6(4Z,7Z,10Z,12E,16Z,19Z)-OH(14)); PA(22:5(7Z,10Z,13Z,16Z,19Z)/22:6(4Z,7Z,10Z,13E,15E,19Z)-OH(17)); PA(22:5(7Z,10Z,13Z,16Z,19Z)/22:6(4Z,7Z,10Z,13Z,16Z,19Z)); PA(22:5(7Z,10Z,13Z,16Z,19Z)/22:6(4Z,7Z,11E,13Z,15E,19Z)-2OH(10S,17)); PA(22:5(7Z,10Z,13Z,16Z,19Z)/22:6(4Z,8Z,10Z,13Z,16Z,19Z)-OH(7)); PA(22:5(7Z,10Z,13Z,16Z,19Z)/22:6(5Z,7Z,10Z,13Z,16Z,19Z)-OH(4)); PA(22:5(7Z,10Z,13Z,16Z,19Z)/22:6(5Z,8E,10Z,13Z,15E,19Z)-2OH(7S, 17S)); PA(22:5(7Z,10Z,13Z,16Z,19Z)/24:0); PA(22:5(7Z,10Z,13Z,16Z,19Z)/24:1(15Z)); PA(22:5(7Z,10Z,13Z,16Z,19Z)/5-iso PGF2VI); PA(22:5(7Z,10Z,13Z,16Z,19Z)/6 keto-PGF1alpha); PA(22:5(7Z,10Z,13Z,16Z,19Z)/LTE4); PA(22:5(7Z,10Z,13Z,16Z,19Z)/PGD1); PA(22:5(7Z,10Z,13Z,16Z,19Z)/PGD2); PA(22:5(7Z,10Z,13Z,16Z,19Z)/PGE1); PA(22:5(7Z,10Z,13Z,16Z,19Z)/PGE2); PA(22:5(7Z,10Z,13Z,16Z,19Z)/PGF1alpha); PA(22:5(7Z,10Z,13Z,16Z,19Z)/PGF2alpha); PA(22:5(7Z,10Z,13Z,16Z,19Z)/PGJ2); PA(22:5(7Z,10Z,13Z,16Z,19Z)/TXB2); PA(22:6(4Z,7Z,10Z,12E,16Z,19Z)-OH(14)/10:0); PA(22:6(4Z,7Z,10Z,12E,16Z,19Z)-OH(14)/12:0); PA(22:6(4Z,7Z,10Z,12E,16Z,19Z)-OH(14)/13:0); PA(22:6(4Z,7Z,10Z,12E,16Z,19Z)-OH(14)/14:0); PA(22:6(4Z,7Z,10Z,12E,16Z,19Z)-OH(14)/14:1(9Z)); PA(22:6(4Z,7Z,10Z,12E,16Z,19Z)-OH(14)/15:0); PA(22:6(4Z,7Z,10Z,12E,16Z,19Z)-OH(14)/16:0); PA(22:6(4Z,7Z,10Z,12E,16Z,19Z)-OH(14)/16:1(9Z)); PA(22:6(4Z,7Z,10Z,12E,16Z,19Z)-OH(14)/17:0); PA(22:6(4Z,7Z,10Z,12E,16Z,19Z)-OH(14)/18:0); PA(22:6(4Z,7Z,10Z,12E,16Z,19Z)-OH(14)/18:1(11Z)); PA(22:6(4Z,7Z,10Z,12E,16Z,19Z)-OH(14)/18:1(9Z)); PA(22:6(4Z,7Z,10Z,12E,16Z,19Z)-OH(14)/18:2(9Z,11Z)); PA(22:6(4Z,7Z,10Z,12E,16Z,19Z)-OH(14)/18:2(9Z,12Z)); PA(22:6(4Z,7Z,10Z,12E,16Z,19Z)-OH(14)/18:3(6Z,9Z,12Z)); PA(22:6(4Z,7Z,10Z,12E,16Z,19Z)-OH(14)/18:3(9Z,12Z,15Z)); PA(22:6(4Z,7Z,10Z,12E,16Z,19Z)-OH(14)/18:4(6Z,9Z,12Z,15Z)); PA(22:6(4Z,7Z,10Z,12E,16Z,19Z)-OH(14)/19:0); PA(22:6(4Z,7Z,10Z,12E,16Z,19Z)-OH(14)/19:2(10Z,13Z)); PA(22:6(4Z,7Z,10Z,12E,16Z,19Z)-OH(14)/20:0); PA(22:6(4Z,7Z,10Z,12E,16Z,19Z)-OH(14)/20:1(11Z)); PA(22:6(4Z,7Z,10Z,12E,16Z,19Z)-OH(14)/20:3(5Z,8Z,11Z)); PA(22:6(4Z,7Z,10Z,12E,16Z,19Z)-OH(14)/20:3(8Z,11Z,14Z)); PA(22:6(4Z,7Z,10Z,12E,16Z,19Z)-OH(14)/20:4(5Z,8Z,11Z,14Z)); PA(22:6(4Z,7Z,10Z,12E,16Z,19Z)-OH(14)/20:4(8Z,11Z,14Z,17Z)); PA(22:6(4Z,7Z,10Z,12E,16Z,19Z)-OH(14)/20:5(5Z,8Z,11Z,14Z,17Z)); PA(22:6(4Z,7Z,10Z,12E,16Z,19Z)-OH(14)/21:0); PA(22:6(4Z,7Z,10Z,12E,16Z,19Z)-OH(14)/22:0); PA(22:6(4Z,7Z,10Z,12E,16Z,19Z)-OH(14)/22:1(13Z)); PA(22:6(4Z,7Z,10Z,12E,16Z,19Z)-OH(14)/22:2(13Z,16Z)); PA(22:6(4Z,7Z,10Z,12E,16Z,19Z)-OH(14)/22:4(7Z,10Z,13Z,16Z)); PA(22:6(4Z,7Z,10Z,12E,16Z,19Z)-OH(14)/22:5(4Z,7Z,10Z,13Z,16Z)); PA(22:6(4Z,7Z,10Z,12E,16Z,19Z)-OH(14)/22:5(7Z,10Z,13Z,16Z,19Z)); PA(22:6(4Z,7Z,10Z,12E,16Z,19Z)-OH(14)/22:6(4Z,7Z,10Z,13Z,16Z,19Z)); PA(22:6(4Z,7Z,10Z,12E,16Z,19Z)-OH(14)/24:0); PA(22:6(4Z,7Z,10Z,12E,16Z,19Z)-OH(14)/24:1(15Z)); PA(22:6(4Z,7Z,10Z,12E,16Z,19Z)-OH(14)/2:0); PA(22:6(4Z,7Z,10Z,12E,16Z,19Z)-OH(14)/8:0); PA(22:6(4Z,7Z,10Z,12E,16Z,19Z)-OH(14)/a-13:0); PA(22:6(4Z,7Z,10Z,12E,16Z,19Z)-OH(14)/a-15:0); PA(22:6(4Z,7Z,10Z,12E,16Z,19Z)-OH(14)/a-17:0); PA(22:6(4Z,7Z,10Z,12E,16Z,19Z)-OH(14)/a-21:0); PA(22:6(4Z,7Z,10Z,12E,16Z,19Z)-OH(14)/a-25:0); PA(22:6(4Z,7Z,10Z,12E,16Z,19Z)-OH(14)/i-12:0); PA(22:6(4Z,7Z,10Z,12E,16Z,19Z)-OH(14)/i-13:0); PA(22:6(4Z,7Z,10Z,12E,16Z,19Z)-OH(14)/i-14:0); PA(22:6(4Z,7Z,10Z,12E,16Z,19Z)-OH(14)/i-15:0); PA(22:6(4Z,7Z,10Z,12E,16Z,19Z)-OH(14)/i-16:0); PA(22:6(4Z,7Z,10Z,12E,16Z,19Z)-OH(14)/i-17:0); PA(22:6(4Z,7Z,10Z,12E,16Z,19Z)-OH(14)/i-18:0); PA(22:6(4Z,7Z,10Z,12E,16Z,19Z)-OH(14)/i-19:0); PA(22:6(4Z,7Z,10Z,12E,16Z,19Z)-OH(14)/i-20:0); PA(22:6(4Z,7Z,10Z,12E,16Z,19Z)-OH(14)/i-21:0); PA(22:6(4Z,7Z,10Z,12E,16Z,19Z)-OH(14)/i-22:0); PA(22:6(4Z,7Z,10Z,12E,16Z,19Z)-OH(14)/i-24:0); PA(22:6(4Z,7Z,10Z,12E,16Z,19Z)-OH(14)/P-16:0); PA(22:6(4Z,7Z,10Z,13E,15E,19Z)-OH(17)/10:0); PA(22:6(4Z,7Z,10Z,13E,15E,19Z)-OH(17)/12:0); PA(22:6(4Z,7Z,10Z,13E,15E,19Z)-OH(17)/13:0); PA(22:6(4Z,7Z,10Z,13E,15E,19Z)-OH(17)/14:0); PA(22:6(4Z,7Z,10Z,13E,15E,19Z)-OH(17)/14:1(9Z)); PA(22:6(4Z,7Z,10Z,13E,15E,19Z)-OH(17)/15:0); PA(22:6(4Z,7Z,10Z,13E,15E,19Z)-OH(17)/16:0); PA(22:6(4Z,7Z,10Z,13E,15E,19Z)-OH(17)/16:1(9Z)); PA(22:6(4Z,7Z,10Z,13E,15E,19Z)-OH(17)/17:0); PA(22:6(4Z,7Z,10Z,13E,15E,19Z)-OH(17)/18:0); PA(22:6(4Z,7Z,10Z,13E,15E,19Z)-OH(17)/18:1(11Z)); PA(22:6(4Z,7Z,10Z,13E,15E,19Z)-OH(17)/18:1(9Z)); PA(22:6(4Z,7Z,10Z,13E,15E,19Z)-OH(17)/18:2(9Z,11Z)); PA(22:6(4Z,7Z,10Z,13E,15E,19Z)-OH(17)/18:2(9Z,12Z)); PA(22:6(4Z,7Z,10Z,13E,15E,19Z)-OH(17)/18:3(6Z,9Z,12Z)); PA(22:6(4Z,7Z,10Z,13E,15E,19Z)-OH(17)/18:3(9Z,12Z,15Z)); PA(22:6(4Z,7Z,10Z,13E,15E,19Z)-OH(17)/18:4(6Z,9Z,12Z,15Z)); PA(22:6(4Z,7Z,10Z,13E,15E,19Z)-OH(17)/19:0); PA(22:6(4Z,7Z,10Z,13E,15E,19Z)-OH(17)/19:2(10Z,13Z)); PA(22:6(4Z,7Z,10Z,13E,15E,19Z)-OH(17)/20:0); PA(22:6(4Z,7Z,10Z,13E,15E,19Z)-OH(17)/20:1(11Z)); PA(22:6(4Z,7Z,10Z,13E,15E,19Z)-OH(17)/20:2(11Z,14Z)); PA(22:6(4Z,7Z,10Z,13E,15E,19Z)-OH(17)/20:3(5Z,8Z,11Z)); PA(22:6(4Z,7Z,10Z,13E,15E,19Z)-OH(17)/20:3(8Z,11Z,14Z)); PA(22:6(4Z,7Z,10Z,13E,15E,19Z)-OH(17)/20:4(5Z,8Z,11Z,14Z)); PA(22:6(4Z,7Z,10Z,13E,15E,19Z)-OH(17)/20:4(8Z,11Z,14Z,17Z)); PA(22:6(4Z,7Z,10Z,13E,15E,19Z)-OH(17)/20:5(5Z,8Z,11Z,14Z,17Z)); PA(22:6(4Z,7Z,10Z,13E,15E,19Z)-OH(17)/21:0); PA(22:6(4Z,7Z,10Z,13E,15E,19Z)-OH(17)/22:0); PA(22:6(4Z,7Z,10Z,13E,15E,19Z)-OH(17)/22:1(13Z)); PA(22:6(4Z,7Z,10Z,13E,15E,19Z)-OH(17)/22:2(13Z,16Z)); PA(22:6(4Z,7Z,10Z,13E,15E,19Z)-OH(17)/22:4(7Z,10Z,13Z,16Z)); PA(22:6(4Z,7Z,10Z,13E,15E,19Z)-OH(17)/22:5(4Z,7Z,10Z,13Z,16Z)); PA(22:6(4Z,7Z,10Z,13E,15E,19Z)-OH(17)/22:5(7Z,10Z,13Z,16Z,19Z)); PA(22:6(4Z,7Z,10Z,13E,15E,19Z)-OH(17)/22:6(4Z,7Z,10Z,13Z,16Z,19Z)); PA(22:6(4Z,7Z,10Z,13E,15E,19Z)-OH(17)/24:0); PA(22:6(4Z,7Z,10Z,13E,15E,19Z)-OH(17)/24:1(15Z)); PA(22:6(4Z,7Z,10Z,13E,15E,19Z)-OH(17)/2:0); PA(22:6(4Z,7Z,10Z,13E,15E,19Z)-OH(17)/8:0); PA(22:6(4Z,7Z,10Z,13E,15E,19Z)-OH(17)/a-13:0); PA(22:6(4Z,7Z,10Z,13E,15E,19Z)-OH(17)/a-15:0); PA(22:6(4Z,7Z,10Z,13E,15E,19Z)-OH(17)/a-17:0); PA(22:6(4Z,7Z,10Z,13E,15E,19Z)-OH(17)/a-21:0); PA(22:6(4Z,7Z,10Z,13E,15E,19Z)-OH(17)/a-25:0); PA(22:6(4Z,7Z,10Z,13E,15E,19Z)-OH(17)/i-12:0); PA(22:6(4Z,7Z,10Z,13E,15E,19Z)-OH(17)/i-13:0); PA(22:6(4Z,7Z,10Z,13E,15E,19Z)-OH(17)/i-14:0); PA(22:6(4Z,7Z,10Z,13E,15E,19Z)-OH(17)/i-15:0); PA(22:6(4Z,7Z,10Z,13E,15E,19Z)-OH(17)/i-16:0); PA(22:6(4Z,7Z,10Z,13E,15E,19Z)-OH(17)/i-17:0); PA(22:6(4Z,7Z,10Z,13E,15E,19Z)-OH(17)/i-18:0); PA(22:6(4Z,7Z,10Z,13E,15E,19Z)-OH(17)/i-19:0); PA(22:6(4Z,7Z,10Z,13E,15E,19Z)-OH(17)/i-20:0); PA(22:6(4Z,7Z,10Z,13E,15E,19Z)-OH(17)/i-21:0); PA(22:6(4Z,7Z,10Z,13E,15E,19Z)-OH(17)/i-22:0); PA(22:6(4Z,7Z,10Z,13E,15E,19Z)-OH(17)/i-24:0); PA(22:6(4Z,7Z,10Z,13E,15E,19Z)-OH(17)/P-16:0); PA(22:6(4Z,7Z,10Z,13Z,16Z,19Z)/14:0); PA(22:6(4Z,7Z,10Z,13Z,16Z,19Z)/14:1(9Z)); PA(22:6(4Z,7Z,10Z,13Z,16Z,19Z)/15:0); PA(22:6(4Z,7Z,10Z,13Z,16Z,19Z)/16:0); PA(22:6(4Z,7Z,10Z,13Z,16Z,19Z)/16:1(9Z)); PA(22:6(4Z,7Z,10Z,13Z,16Z,19Z)/18:0); PA(22:6(4Z,7Z,10Z,13Z,16Z,19Z)/18:1(11Z)); PA(22:6(4Z,7Z,10Z,13Z,16Z,19Z)/18:1(12Z)-2OH(9,10)); PA(22:6(4Z,7Z,10Z,13Z,16Z,19Z)/18:1(12Z)-O(9S,10R)); PA(22:6(4Z,7Z,10Z,13Z,16Z,19Z)/18:1(9Z)); PA(22:6(4Z,7Z,10Z,13Z,16Z,19Z)/18:1(9Z)-O(12,13)); PA(22:6(4Z,7Z,10Z,13Z,16Z,19Z)/18:2(10E,12Z)+=O(9)); PA(22:6(4Z,7Z,10Z,13Z,16Z,19Z)/18:2(9Z,11E)+=O(13)); PA(22:6(4Z,7Z,10Z,13Z,16Z,19Z)/18:2(9Z,12Z)); PA(22:6(4Z,7Z,10Z,13Z,16Z,19Z)/18:3(10,12,15)-OH(9))